Exchange and demand reactions in Paenibacillus mucilaginosus 3016
Subsystem of KBase model GCF_000250655.1, a genome-scale metabolic model of Paenibacillus mucilaginosus 3016. It holds 120 reactions.

Boundary reactions, extracellular space, leaves the system: Gly-Gln; ARSENOBETAINE; Amylotriose; BET; Gly-Cys; L-Aspartate; D-Mannitol; L-methionine R-oxide; Sulfoacetate; hexanesulfonate; Gly-Met; Taurine; Spermidine; Maltohexaose; L-Cysteate; chromate; gly-asp-L; Vitamin B12; N-Acetyl-D-glucosamine; Fumarate; Gly-Phe; Ornithine; Thyminose; Glycerol-3-phosphate; Isethionate; Thiamin; D-Methionine; Sorbitol; Hg2+; Sucrose; Maltose; Nitrite; MOPS; Ala-His; Uracil; Ursin; Cys-Gly; H2S2O3; L-Malate; L-Glutamine; Ala-Gln; L-Valine; Cd2+; LACT; L-alanylglycine; Ala-Leu; Cbl; BIOT; L-Methionine S-oxide; L-Glutamate; GLUM; L-Arabinose; Pb; L-Methionine; Arsenate; CO2; Succinate; Vitamin B12r; L-Arginine; Gly-Tyr; Galactose; (R)-3-Hydroxybutanoate; ala-L-asp-L; Gly-Leu; methanesulfonate; ala-L-glu-L; L-Lysine; Nitrate; Ferrichrome; gly-glu-L; Heme; met-L-ala-L; Xylose; Aminoethanol; L-Leucine; 4-Hydroxy-benzylalcohol; D-Ribose; Arsenite; gly-pro-L; Glycerol; PPi; Putrescine; TRHL; L-Proline; 2-keto-3-deoxygluconate; ethanesulfonate; Salicin; L-Isoleucine; Dulcose; D-Mannose; XAN; HYXN; butanesulfonate; Choline; ala-L-Thr-L; Fe(III)dicitrate; gly-asn-L; Citrate; D-Fructose.
Boundary reactions, extracellular space, both ways: Ca2+; O2; H+; Sulfate; Mn2+; Cl-; fe3; Molybdate; K+; Co2+; Phosphate; Cu2+; Zn2+; Mg; D-Glucose; NH3; Na+; H2O.
Boundary reactions, cytosol, leaves the system: Biomass; glycogen(n-1); S-Adenosyl-4-methylthio-2-oxobutanoate.